iJR904 (JBEI/jqmm): Anaplerotic reactions
Organism: Escherichia coli str. K-12 substr. MG1655
7 reactions and 8 genes.

1. Isocitrate lyase (ICL), EC 4.1.3.1
   Isocitrate => Glyoxylate + Succinate  (cytosol)
   Genes: aceA

2. Malate synthase (MALS), EC 4.1.3.2
   Acetyl CoA + Glyoxylate + H2O => CoA + H + L Malate  (cytosol)
   Genes: aceB or glcB

3. Malic enzyme (NAD) (ME1), EC 1.1.1.38
   L Malate + NAD+ => CO2 + Nicotinamide adenine dinucleotide reduced + Pyruvate  (cytosol)
   Genes: maeA

4. Malic enzyme (NADP) (ME2), EC 1.1.1.40
   L Malate + NADP+ => CO2 + Nicotinamide adenine dinucleotide phosphate reduced + Pyruvate  (cytosol)
   Genes: maeB

5. Inorganic diphosphatase (PPA), EC 3.6.1.1
   H2O + Diphosphate => H + 2 Phosphate  (cytosol)
   Genes: ppa

6. Phosphoenolpyruvate carboxylase (PPC), EC 4.1.1.31
   CO2 + H2O + Phosphoenolpyruvate => H + Oxaloacetate + Phosphate  (cytosol)
   Genes: ppc

7. Phosphoenolpyruvate carboxykinase (PPCK), EC 4.1.1.49
   ATP + Oxaloacetate => ADP + CO2 + Phosphoenolpyruvate  (cytosol)
   Genes: pck

Genes: aceA, aceB, glcB, maeA, maeB, ppa, ppc, pck